Histidine metabolism in an organism or community that the file does not name
Subsystem of Btheta.tcds.top5.gramNegN.cim8.manual (NoraBeier/cAAMsGEMs_of_SIHUMIx), a genome-scale metabolic model of an organism or community that the file does not name. It holds 15 reactions and 15 genes.
The model file names no subsystems; reactions are grouped by the subsystem or pathway that their identifiers have in BiGG, VMH, KEGG or MetaCyc, so a group may be only a fragment of its pathway.

reaction | equation | compartment | EC | gene rule | PMID
N-Formyl-L-glutamate amidohydrolase | N-Formyl-L-glutamate + H2O → Formate + L-Glutamate | cytosol | 3.5.1.68 | - | -
Histidinol-phosphate transaminase | L-Glutamate + 3-(Imidazol-4-yl)-2-oxopropyl phosphate → 2-Oxoglutarate + L-Histidinol phosphate | cytosol | 2.6.1.9 | lcl_CP040530_1_prot_QMW87265_1_2916 | -
Histidinol-phosphatase | H2O + L-Histidinol phosphate → L-Histidinol + Phosphate | cytosol | 3.1.3.15 | lcl_CP040530_1_prot_QMW87266_1_2917 or lcl_CP040530_1_prot_QMW89122_1_691 | -
Histidinol dehydrogenase | H2O + L-Histidinol + 2 NAD+ → 3 H+ + L-Histidine + 2 NADH | cytosol | 1.1.1.23 | lcl_CP040530_1_prot_QMW87264_1_2915 | -
Histidase r | L-Histidine → Ammonium + Urocanate | cytosol | 4.3.1.3 | lcl_CP040530_1_prot_QMW85127_1_576 | -
Urocanase | H2O + Urocanate → 4-Imidazolone-5-propanoate | cytosol | 4.2.1.49 | lcl_CP040530_1_prot_QMW85131_1_580 | -
Imidazolonepropionase | 4-Imidazolone-5-propanoate + H2O → N-Formimidoyl-L-glutamate | cytosol | 3.5.2.7 | lcl_CP040530_1_prot_QMW85129_1_578 | -
Formimidoyltransferase cyclodeaminase | N-Formimidoyl-L-glutamate + 5,6,7,8-Tetrahydrofolate → 5-Formiminotetrahydrofolate + L-Glutamate | cytosol | 2.1.2.5, 4.3.1.4 | lcl_CP040530_1_prot_QMW85130_1_579 | -
Phosphoribosylpyrophosphate synthetase | ATP + Alpha-D-Ribose 5-phosphate ⇌ AMP + H+ + 5-Phospho-alpha-D-ribose 1-diphosphate | cytosol | 2.7.6.1 | lcl_CP040530_1_prot_QMW89315_1_3472 | -
ATP phosphoribosyltransferase | ATP + 5-Phospho-alpha-D-ribose 1-diphosphate → Diphosphate + 1-(5-Phosphoribosyl)-ATP | cytosol | 2.4.2.17 | lcl_CP040530_1_prot_QMW87263_1_2914 | -
Phosphoribosyl-ATP pyrophosphatase | H2O + 1-(5-Phosphoribosyl)-ATP → H+ + Diphosphate + 1-(5-Phosphoribosyl)-AMP | cytosol | 3.6.1.31 | lcl_CP040530_1_prot_QMW86685_1_2261 or lcl_CP040530_1_prot_QMW88370_1_4116 | -
Phosphoribosyl-AMP cyclohydrolase | H2O + 1-(5-Phosphoribosyl)-AMP → 1-(5-Phosphoribosyl)-5-[(5-phosphoribosylamino)methylideneamino]imidazole-4-carboxamide | cytosol | 3.5.4.19 | lcl_CP040530_1_prot_QMW88370_1_4116 | -
1-(5-phosphoribosyl)-5-[(5-phosphoribosylamino)methylideneamino)imidazole-4-carboxamide isomerase | 1-(5-Phosphoribosyl)-5-[(5-phosphoribosylamino)methylideneamino]imidazole-4-carboxamide ⇌ 5-[(5-phospho-1-deoxyribulos-1-ylamino)methylideneamino]-1-(5-phosphoribosyl)imidazole-4-carboxamide | cytosol | 5.3.1.16 | lcl_CP040530_1_prot_QMW88372_1_4118 | -
Imidazole-glycerol-3-phosphate synthase | L-Glutamine + 5-[(5-phospho-1-deoxyribulos-1-ylamino)methylideneamino]-1-(5-phosphoribosyl)imidazole-4-carboxamide → 5-Amino-1-(5-Phospho-D-ribosyl)imidazole-4-carboxamide + D-erythro-1-(Imidazol-4-yl)glycerol 3-phosphate + L-Glutamate + H+ | cytosol | 2.4.2.-, 4.1.3.- | lcl_CP040530_1_prot_QMW88371_1_4117 or lcl_CP040530_1_prot_QMW88373_1_4119 | -
Imidazoleglycerol-phosphate dehydratase | D-erythro-1-(Imidazol-4-yl)glycerol 3-phosphate → H2O + 3-(Imidazol-4-yl)-2-oxopropyl phosphate | cytosol | 4.2.1.19 | lcl_CP040530_1_prot_QMW87266_1_2917 | -